lipid IVA biosynthesis in an organism or community that the file does not name
Subsystem of azospira_genomic (mishakula-group/community_sampling), a genome-scale metabolic model of an organism or community that the file does not name. It holds 6 reactions and 6 genes.
The model file names no subsystems; reactions are grouped by the subsystem or pathway that their identifiers have in BiGG, VMH, KEGG or MetaCyc, so a group may be only a fragment of its pathway.

1. (R)-3-Hydroxytetradecanoly-[acyl-carrier-protein]:UDP-N-acetyl-glucosamine 3-O-(3-hydroxytetradecanoyl)transferase, EC 2.3.1.129
   UDP-N-acetylglucosamine0 [oryzae_c] + (R)-3-Hydroxytetradecanoyl-[acylarrier-protein]0 [oryzae_c] + 0.01 oryzae_UAGAAT_oryzae_c upper bound [fraction_reaction] → UDP-3-O-(beta-hydroxymyristoyl)-N-acetylglucosamine0 [oryzae_c] + ACP0 [oryzae_c]
   Genes: oryzae_NC_016616_1_2834958_2834194

2. UDP-3-O-[(3R)-3-hydroxymyristoyl]-N-acetylglucosamine amidohydrolase, EC 3.5.1.108
   H2O0 [oryzae_c] + UDP-3-O-(beta-hydroxymyristoyl)-N-acetylglucosamine0 [oryzae_c] + 0.01 oryzae_UHGADA_oryzae_c upper bound [fraction_reaction] ⇌ Acetate0 [oryzae_c] + UDP-3-O-(beta-hydroxymyristoyl)-D-glucosamine0 [oryzae_c] + 0.01 oryzae_UHGADA_oryzae_c lower bound [fraction_reaction]
   Genes: oryzae_NC_016616_1_229829_228939

3. (3R)-3-hydroxymyristoyl-[acyl-carrier protein]:UDP-3-O-[(3R)-3-hydroxymyristoyl]-alpha-D-glucosamine N-acetyltransferase, EC 2.3.1.191
   UDP-3-O-(beta-hydroxymyristoyl)-D-glucosamine0 [oryzae_c] + (R)-3-Hydroxytetradecanoyl-[acylarrier-protein]0 [oryzae_c] + 0.01 oryzae_U23GAAT_oryzae_c lower bound [fraction_reaction] → H+0 [oryzae_c] + UDP-2,3-bis(3-hydroxytetradecanoyl)glucosamine0 [oryzae_c] + ACP0 [oryzae_c]
   Genes: oryzae_NC_016616_1_2836380_2835418

4. UDP-2,3-bis[(3R)-3-hydroxymyristoyl]-alpha-D-glucosamine 2,3-bis[(3R)-3-hydroxymyristoyl]-beta-D-glucosaminyl 1-phosphate phosphohydrolase, EC 3.6.1.54
   H2O0 [oryzae_c] + UDP-2,3-bis(3-hydroxytetradecanoyl)glucosamine0 [oryzae_c] + 0.01 oryzae_USHD_oryzae_c upper bound [fraction_reaction] → 2 H+0 [oryzae_c] + UMP0 [oryzae_c] + Lipid X0 [oryzae_c]
   Genes: oryzae_NC_016616_1_3307456_3308163

5. UDP-2,3-bis(3-hydroxytetradecanoyl)glucosamine:2,3-bis-(3-hydroxytetradecanoyl)-alpha-D-glucosaminyl-1-phosphate 2,3-bis(3-hydroxytetradecanoyl)-glucosaminyltransferase, EC 2.4.1.182
   UDP-2,3-bis(3-hydroxytetradecanoyl)glucosamine0 [oryzae_c] + Lipid X0 [oryzae_c] + 0.01 oryzae_LPADSS_oryzae_c upper bound [fraction_reaction] ⇌ UDP0 [oryzae_c] + Lipid A disaccharide0 [oryzae_c] + 0.01 oryzae_LPADSS_oryzae_c lower bound [fraction_reaction]
   Genes: oryzae_NC_016616_1_2834189_2833026

6. ATP:2,3,2',3'-tetrakis(3-hydroxytetradecanoyl)-D-glucosaminyl-beta-D-1,6-glucosaminyl-alpha-phosphate 4-O'-phosphotransferase, EC 2.7.1.130
   ATP0 [oryzae_c] + Lipid A disaccharide0 [oryzae_c] + 0.01 oryzae_TDSK_oryzae_c upper bound [fraction_reaction] → H+0 [oryzae_c] + ADP0 [oryzae_c] + Lipid IV(A)0 [oryzae_c]
   Genes: oryzae_NC_016616_1_3505275_3504361

Genes: oryzae_NC_016616_1_3307456_3308163, oryzae_NC_016616_1_229829_228939, oryzae_NC_016616_1_2834189_2833026, oryzae_NC_016616_1_3505275_3504361, oryzae_NC_016616_1_2836380_2835418, oryzae_NC_016616_1_2834958_2834194